SRR9274829.asm1 (Gibbons-Lab/2021_microbiome_course_data): Transport, Inner Membrane (part 2 of 2)
Organism: an organism or community that the file does not name
205 reactions and 95 genes.
The model file names no subsystems; reactions are grouped by the subsystem or pathway that their identifiers have in BiGG, VMH, KEGG or MetaCyc, so a group may be only a fragment of its pathway.

106. Phosphatidate transport via ABC system (n-C14:1, periplasm)
   ATP [cytosol] + H2O [cytosol] + 1,2-ditetradec-7-enoyl-sn-glycerol 3-phosphate [cytosol] => ADP [cytosol] + H+ [cytosol] + 1,2-ditetradec-7-enoyl-sn-glycerol 3-phosphate [periplasm] + Phosphate [cytosol]
   Genes: k141_45_15

107. Phosphatidate transport via ABC system (n-C16:0, periplasm)
   ATP [cytosol] + H2O [cytosol] + 1,2-dihexadecanoyl-sn-glycerol 3-phosphate [cytosol] => ADP [cytosol] + H+ [cytosol] + 1,2-dihexadecanoyl-sn-glycerol 3-phosphate [periplasm] + Phosphate [cytosol]
   Genes: k141_45_15

108. Phosphatidate transport via ABC system (n-C16:1, periplasm)
   ATP [cytosol] + H2O [cytosol] + 1,2-dihexadec-9-enoyl-sn-glycerol 3-phosphate [cytosol] => ADP [cytosol] + H+ [cytosol] + 1,2-dihexadec-9-enoyl-sn-glycerol 3-phosphate [periplasm] + Phosphate [cytosol]
   Genes: k141_45_15

109. Phosphatidate transport via ABC system (n-C18:0, periplasm)
   ATP [cytosol] + H2O [cytosol] + 1,2-dioctadecanoyl-sn-glycerol 3-phosphate [cytosol] => ADP [cytosol] + H+ [cytosol] + 1,2-dioctadecanoyl-sn-glycerol 3-phosphate [periplasm] + Phosphate [cytosol]
   Genes: k141_45_15

110. Phosphatidate transport via ABC system (n-C18:1, periplasm)
   ATP [cytosol] + H2O [cytosol] + 1,2-dioctadec-11-enoyl-sn-glycerol 3-phosphate [cytosol] => ADP [cytosol] + H+ [cytosol] + 1,2-dioctadec-11-enoyl-sn-glycerol 3-phosphate [periplasm] + Phosphate [cytosol]
   Genes: k141_45_15

111. Phosphatidylethanolamine transport via ABC system (n-C12:0, periplasm)
   ATP [cytosol] + H2O [cytosol] + Phosphatidylethanolamine (didodecanoyl, n-C12:0) [cytosol] => ADP [cytosol] + H+ [cytosol] + Phosphatidylethanolamine (didodecanoyl, n-C12:0) [periplasm] + Phosphate [cytosol]
   Genes: k141_45_15

112. Phosphatidylethanolamine transport via ABC system (n-C14:0, periplasm)
   ATP [cytosol] + H2O [cytosol] + Phosphatidylethanolamine (ditetradecanoyl, n-C14:0) [cytosol] => ADP [cytosol] + H+ [cytosol] + Phosphatidylethanolamine (ditetradecanoyl, n-C14:0) [periplasm] + Phosphate [cytosol]
   Genes: k141_45_15

113. Phosphatidylethanolamine transport via ABC system (n-C14:1, periplasm)
   ATP [cytosol] + H2O [cytosol] + Phosphatidylethanolamine (ditetradec-7-enoyl, n-C14:1) [cytosol] => ADP [cytosol] + H+ [cytosol] + Phosphatidylethanolamine (ditetradec-7-enoyl, n-C14:1) [periplasm] + Phosphate [cytosol]
   Genes: k141_45_15

114. Phosphatidylethanolamine transport via ABC system (n-C16:0, periplasm)
   ATP [cytosol] + H2O [cytosol] + Phosphatidylethanolamine (dihexadecanoyl, n-C16:0) [cytosol] => ADP [cytosol] + H+ [cytosol] + Phosphatidylethanolamine (dihexadecanoyl, n-C16:0) [periplasm] + Phosphate [cytosol]
   Genes: k141_45_15

115. Phosphatidylethanolamine transport via ABC system (n-C16:1, periplasm)
   ATP [cytosol] + H2O [cytosol] + Phosphatidylethanolamine (dihexadec-9enoyl, n-C16:1) [cytosol] => ADP [cytosol] + H+ [cytosol] + Phosphatidylethanolamine (dihexadec-9enoyl, n-C16:1) [periplasm] + Phosphate [cytosol]
   Genes: k141_45_15

116. Phosphatidylethanolamine transport via ABC system (n-C18:0, periplasm)
   ATP [cytosol] + H2O [cytosol] + Phosphatidylethanolamine (dioctadecanoyl, n-C18:0) [cytosol] => ADP [cytosol] + H+ [cytosol] + Phosphatidylethanolamine (dioctadecanoyl, n-C18:0) [periplasm] + Phosphate [cytosol]
   Genes: k141_45_15

117. Phosphatidylethanolamine transport via ABC system (n-C18:1, periplasm)
   ATP [cytosol] + H2O [cytosol] + Phosphatidylethanolamine (dioctadec-11-enoyl, n-C18:1) [cytosol] => ADP [cytosol] + H+ [cytosol] + Phosphatidylethanolamine (dioctadec-11-enoyl, n-C18:1) [periplasm] + Phosphate [cytosol]
   Genes: k141_45_15

118. Phosphatidylglycerol transport via ABC system (n-C12:0, periplasm)
   ATP [cytosol] + H2O [cytosol] + Phosphatidylglycerol (didodecanoyl, n-C12:0) [cytosol] => ADP [cytosol] + H+ [cytosol] + Phosphatidylglycerol (didodecanoyl, n-C12:0) [periplasm] + Phosphate [cytosol]
   Genes: k141_45_15

119. Phosphatidylglycerol transport via ABC system (n-C14:0, periplasm)
   ATP [cytosol] + H2O [cytosol] + Phosphatidylglycerol (ditetradecanoyl, n-C14:0) [cytosol] => ADP [cytosol] + H+ [cytosol] + Phosphatidylglycerol (ditetradecanoyl, n-C14:0) [periplasm] + Phosphate [cytosol]
   Genes: k141_45_15

120. Phosphatidylglycerol transport via ABC system (n-C14:1, periplasm)
   ATP [cytosol] + H2O [cytosol] + Phosphatidylglycerol (ditetradec-7-enoyl, n-C14:1) [cytosol] => ADP [cytosol] + H+ [cytosol] + Phosphatidylglycerol (ditetradec-7-enoyl, n-C14:1) [periplasm] + Phosphate [cytosol]
   Genes: k141_45_15

121. Phosphatidylglycerol transport via ABC system (n-C16:0, periplasm)
   ATP [cytosol] + H2O [cytosol] + Phosphatidylglycerol (dihexadecanoyl, n-C16:0) [cytosol] => ADP [cytosol] + H+ [cytosol] + Phosphatidylglycerol (dihexadecanoyl, n-C16:0) [periplasm] + Phosphate [cytosol]
   Genes: k141_45_15

122. Phosphatidylglycerol transport via ABC system (n-C16:1, periplasm)
   ATP [cytosol] + H2O [cytosol] + Phosphatidylglycerol (dihexadec-9-enoyl, n-C16:1) [cytosol] => ADP [cytosol] + H+ [cytosol] + Phosphatidylglycerol (dihexadec-9-enoyl, n-C16:1) [periplasm] + Phosphate [cytosol]
   Genes: k141_45_15

123. Phosphatidylglycerol transport via ABC system (n-C18:0, periplasm)
   ATP [cytosol] + H2O [cytosol] + Phosphatidylglycerol (dioctadecanoyl, n-C18:0) [cytosol] => ADP [cytosol] + H+ [cytosol] + Phosphatidylglycerol (dioctadecanoyl, n-C18:0) [periplasm] + Phosphate [cytosol]
   Genes: k141_45_15

124. Phosphatidylglycerol transport via ABC system (n-C18:1, periplasm)
   ATP [cytosol] + H2O [cytosol] + Phosphatidylglycerol (dioctadec-11-enoyl, n-C18:1) [cytosol] => ADP [cytosol] + H+ [cytosol] + Phosphatidylglycerol (dioctadec-11-enoyl, n-C18:1) [periplasm] + Phosphate [cytosol]
   Genes: k141_45_15

125. Phosphatidylglycerophosphate transport via ABC system (n-C12:0, periplasm)
   ATP [cytosol] + H2O [cytosol] + Phosphatidylglycerophosphate (didodecanoyl, n-C12:0) [cytosol] => ADP [cytosol] + H+ [cytosol] + Phosphatidylglycerophosphate (didodecanoyl, n-C12:0) [periplasm] + Phosphate [cytosol]
   Genes: k141_45_15

126. Phosphatidylglycerophosphate transport via ABC system (n-C14:0, periplasm)
   ATP [cytosol] + H2O [cytosol] + Phosphatidylglycerophosphate (ditetradecanoyl, n-C14:0) [cytosol] => ADP [cytosol] + H+ [cytosol] + Phosphatidylglycerophosphate (ditetradecanoyl, n-C14:0) [periplasm] + Phosphate [cytosol]
   Genes: k141_45_15

127. Phosphatidylglycerophosphate transport via ABC system (n-C14:1, periplasm)
   ATP [cytosol] + H2O [cytosol] + Phosphatidylglycerophosphate (ditetradec-7-enoyl, n-C14:1) [cytosol] => ADP [cytosol] + H+ [cytosol] + Phosphatidylglycerophosphate (ditetradec-7-enoyl, n-C14:1) [periplasm] + Phosphate [cytosol]
   Genes: k141_45_15

128. Phosphatidylglycerophosphate transport via ABC system (n-C16:0, periplasm)
   ATP [cytosol] + H2O [cytosol] + Phosphatidylglycerophosphate (dihexadecanoyl, n-C16:0) [cytosol] => ADP [cytosol] + H+ [cytosol] + Phosphatidylglycerophosphate (dihexadecanoyl, n-C16:0) [periplasm] + Phosphate [cytosol]
   Genes: k141_45_15

129. Phosphatidylglycerophosphate transport via ABC system (n-C16:1, periplasm)
   ATP [cytosol] + H2O [cytosol] + Phosphatidylglycerophosphate (dihexadec-9-enoyl, n-C16:1) [cytosol] => ADP [cytosol] + H+ [cytosol] + Phosphatidylglycerophosphate (dihexadec-9-enoyl, n-C16:1) [periplasm] + Phosphate [cytosol]
   Genes: k141_45_15

130. Phosphatidylglycerophosphate transport via ABC system (n-C18:0, periplasm)
   ATP [cytosol] + H2O [cytosol] + Phosphatidylglycerophosphate (dioctadecanoyl, n-C18:0) [cytosol] => ADP [cytosol] + H+ [cytosol] + Phosphatidylglycerophosphate (dioctadecanoyl, n-C18:0) [periplasm] + Phosphate [cytosol]
   Genes: k141_45_15

131. Phosphatidylglycerophosphate transport via ABC system (n-C18:1, periplasm)
   ATP [cytosol] + H2O [cytosol] + Phosphatidylglycerophosphate (dioctadec-11-enoyl, n-C18:1) [cytosol] => ADP [cytosol] + H+ [cytosol] + Phosphatidylglycerophosphate (dioctadec-11-enoyl, n-C18:1) [periplasm] + Phosphate [cytosol]
   Genes: k141_45_15

132. L-phenylalanine reversible transport via proton symport (periplasm)
   H+ [periplasm] + L-Phenylalanine [periplasm] => H+ [cytosol] + L-Phenylalanine [cytosol]
   Genes: k141_42_2

133. Na+/Propionate symporter (periplasm)
   Sodium [periplasm] + Propionate (n-C3:0) [periplasm] => Sodium [cytosol] + Propionate (n-C3:0) [cytosol]
   Genes: k141_24_32

134. L-proline transport via ABC system (periplasm)
   ATP [cytosol] + H2O [cytosol] + L-Proline [periplasm] => ADP [cytosol] + H+ [cytosol] + Phosphate [cytosol] + L-Proline [cytosol]
   Genes: k141_0_50 or k141_10_8 or (k141_19_68 and k141_19_70 and k141_47_52) or (k141_33_10 and k141_33_11 and k141_33_8 and k141_33_9)

135. L-proline reversible transport via proton symport (periplasm)
   H+ [periplasm] + L-Proline [periplasm] => H+ [cytosol] + L-Proline [cytosol]
   Genes: k141_19_61 or k141_42_2

136. Na+/Proline-L symporter (periplasm)
   Sodium [periplasm] + L-Proline [periplasm] => Sodium [cytosol] + L-Proline [cytosol]
   Genes: k141_24_32

137. Putrescine transport via ABC system (periplasm), EC 3.6.3.31
   ATP [cytosol] + H2O [cytosol] + Putrescine [periplasm] => ADP [cytosol] + H+ [cytosol] + Phosphate [cytosol] + Putrescine [cytosol]
   Genes: k141_0_101 or k141_25_57 or k141_35_1 or (k141_22_11 and k141_25_57) or (k141_25_57 and k141_44_5)

138. Putrescine transport in via proton symport
   H+ [periplasm] + Putrescine [periplasm] => H+ [cytosol] + Putrescine [cytosol]
   Genes: k141_0_66

139. Quinate transport (periplasm)
   Quinate [periplasm] <=> Quinate [cytosol]

140. Quinateproton symport transport
   H+ [periplasm] + Quinate [periplasm] => H+ [cytosol] + Quinate [cytosol]
   Genes: k141_32_5

141. R 3 Hydroxy acid transport diffusion C142   periplasm
   3 hydroxy 5Z 8Z tetradecedienic acid [periplasm] <=> 3 hydroxy 5Z 8Z tetradecedienic acid [cytosol]

142. D-ribose transport via ABC system (periplasm), EC 3.6.3.17
   ATP [cytosol] + H2O [cytosol] + D-Ribose [periplasm] => ADP [cytosol] + H+ [cytosol] + Phosphate [cytosol] + D-Ribose [cytosol]
   Genes: k141_33_31 or (k141_19_83 and k141_33_31) or (k141_19_80 and k141_19_81 and k141_19_82) or (k141_19_80 and k141_19_82 and k141_19_83) or (k141_19_80 and k141_19_82 and k141_33_31) or (k141_19_82 and k141_22_9 and k141_45_9) or (k141_19_80 and k141_19_81 and k141_19_82 and k141_19_83)

143. Salmochelin S4 transport via ABC system periplasm
   ATP [cytosol] + H2O [cytosol] + Salmochelin-S4 [cytosol] => ADP [cytosol] + H+ [cytosol] + Phosphate [cytosol] + Salmochelin-S4 [periplasm]
   Genes: k141_45_16

144. Shikimate transport in via proton symport (periplasm)
   H+ [periplasm] + Shikimate [periplasm] => H+ [cytosol] + Shikimate [cytosol]
   Genes: k141_32_5

145. Sulfite transport via ABC system (periplasm)
   ATP [cytosol] + H2O [cytosol] + Sulfite [periplasm] => ADP [cytosol] + H+ [cytosol] + Phosphate [cytosol] + Sulfite [cytosol]
   Genes: k141_25_57 or (k141_25_57 and k141_33_87)

146. Sucrose transport via PEP:Pyr  (periplasm)
   Phosphoenolpyruvate [cytosol] + Sucrose [periplasm] => Pyruvate [cytosol] + Sucrose 6-phosphate [cytosol]
   Genes: k141_32_114 or k141_33_93

147. Trinitrotoluene transport via diffusion  periplasm to cytosol  irreversible
   2 4 6 Trinitrotoluene [periplasm] => 2 4 6 Trinitrotoluene [cytosol]

148. Trehalose transport via PEP:Pyr PTS (periplasm), EC 2.7.1.69
   Phosphoenolpyruvate [cytosol] + Trehalose [periplasm] => Pyruvate [cytosol] + Alpha,alpha'-Trehalose 6-phosphate [cytosol]
   Genes: k141_32_114

149. L-tryptophan reversible transport via proton symport (periplasm)
   H+ [periplasm] + L-Tryptophan [periplasm] => H+ [cytosol] + L-Tryptophan [cytosol]
   Genes: k141_42_2

150. L-tyrosine reversible transport via proton symport (periplasm)
   H+ [periplasm] + L-Tyrosine [periplasm] => H+ [cytosol] + L-Tyrosine [cytosol]
   Genes: k141_42_2

151. UHBZ1t LPAREN pp RPAREN
   4-Hydroxybenzoate [periplasm] + H+ [periplasm] => 4-Hydroxybenzoate [cytosol] + H+ [cytosol]
   Genes: k141_15_23

152. Uric acid transporter
   H+ [periplasm] + Urate [periplasm] => H+ [cytosol] + Urate [cytosol]
   Genes: k141_27_205

153. Uracil transport in via proton symport (periplasm)
   H+ [periplasm] + Uracil [periplasm] => H+ [cytosol] + Uracil [cytosol]
   Genes: k141_27_184 or k141_27_205

154. Urea transport via facilitate diffusion (periplasm)
   Urea [periplasm] <=> Urea [cytosol]
   Genes: k141_32_115

155. Xanthine transport in via proton symport (periplasm)
   H+ [periplasm] + Xanthine [periplasm] => H+ [cytosol] + Xanthine [cytosol]
   Genes: k141_27_184 or k141_27_205

156. Xanthine reversible transport (periplasm)
   Xanthine [periplasm] <=> Xanthine [cytosol]

157. D-xylose transport via ABC system (periplasm)
   ATP [cytosol] + H2O [cytosol] + D-Xylose [periplasm] => ADP [cytosol] + H+ [cytosol] + Phosphate [cytosol] + D-Xylose [cytosol]
   Genes: (k141_33_30 and k141_33_31) or (k141_33_30 and k141_33_31 and k141_33_32)

158. D-xylose transport in via proton symport (periplasm)
   H+ [periplasm] + D-Xylose [periplasm] => H+ [cytosol] + D-Xylose [cytosol]
   Genes: k141_33_94

159. Autoinducer-2 ABC transporter
   ATP [cytosol] + H2O [cytosol] + (2R,4S)-2-methyl-2,3,3,4-tetrahydroxytetrahydrofuran [periplasm] => ADP [cytosol] + H+ [cytosol] + (2R,4S)-2-methyl-2,3,3,4-tetrahydroxytetrahydrofuran [cytosol] + Phosphate [cytosol]
   Genes: k141_19_83 and k141_40_83

160. Quorum signal AI-2 exporter
   (2R,4S)-2-methyl-2,3,3,4-tetrahydroxytetrahydrofuran [cytosol] => (2R,4S)-2-methyl-2,3,3,4-tetrahydroxytetrahydrofuran [periplasm]

161. L-arabinose transport via ABC system (periplasm), EC 3.6.3.17
   L-Arabinose [periplasm] + ATP [cytosol] + H2O [cytosol] => ADP [cytosol] + L-Arabinose [cytosol] + H+ [cytosol] + Phosphate [cytosol]
   Genes: k141_19_81 or k141_33_31 or k141_33_34

162. L-arabinose transport via proton antiport (periplasm)
   L-Arabinose [cytosol] + H+ [periplasm] => L-Arabinose [periplasm] + H+ [cytosol]

163. L-arabinose transport via proton symport (periplasm)
   L-Arabinose [periplasm] + H+ [periplasm] => L-Arabinose [cytosol] + H+ [cytosol]
   Genes: k141_33_94

164. Arsenate reversible transport via symport (periplasm)
   Arsenate [periplasm] + H+ [periplasm] => Arsenate [cytosol] + H+ [cytosol]
   Genes: k141_27_190

165. Arsenate transporter via sodium antiport (periplasm)
   Arsenate [cytosol] + Sodium [periplasm] => Arsenate [periplasm] + Sodium [cytosol]
   Genes: k141_27_125

166. Choline transport via ABC system (periplasm)
   ATP [cytosol] + Choline [periplasm] + H2O [cytosol] => ADP [cytosol] + Choline [cytosol] + H+ [cytosol] + Phosphate [cytosol]
   Genes: k141_40_79

167. Choline transport via proton antiport (periplasm)
   Choline [cytosol] + H+ [periplasm] => Choline [periplasm] + H+ [cytosol]

168. D-carnitine transport via ABC system (periplasm)
   ATP [cytosol] + D-Carnitine [periplasm] + H2O [cytosol] => ADP [cytosol] + D-Carnitine [cytosol] + H+ [cytosol] + Phosphate [cytosol]
   Genes: k141_10_8

169. L-carnitine/D-carnitine antiporter (periplasm)
   D-Carnitine [cytosol] + L-Carnitine [periplasm] => D-Carnitine [periplasm] + L-Carnitine [cytosol]

170. D-carnitine outward transport (H+ antiport)
   D-Carnitine [periplasm] + H+ [periplasm] => D-Carnitine [cytosol] + H+ [cytosol]
   Genes: k141_19_61

171. Chromate transport via ABC system (periplasm)
   ATP [cytosol] + Chromate [periplasm] + H2O [cytosol] => ADP [cytosol] + Chromate [cytosol] + H+ [cytosol] + Phosphate [cytosol]
   Genes: k141_25_57 or (k141_25_57 and k141_33_87)

172. Chromate transport out via proton antiport (cytoplasm to periplasm)
   Chromate [cytosol] + H+ [periplasm] => Chromate [periplasm] + H+ [cytosol]

173. L-cysteine export via ABC system (cytoplasm to periplasm), EC 3.6.3.21
   ATP [cytosol] + L-Cysteine [cytosol] + H2O [cytosol] => ADP [cytosol] + L-Cysteine [periplasm] + H+ [cytosol] + Phosphate [cytosol]
   Genes: k141_45_15 or (k141_19_11 and k141_22_16) or (k141_19_11 and k141_45_15) or (k141_22_16 and k141_27_210) or (k141_22_16 and k141_45_16)

174. L-cysteine uptake via ABC system (periplasm), EC 3.6.3.21
   ATP [cytosol] + L-Cysteine [periplasm] + H2O [cytosol] => ADP [cytosol] + L-Cysteine [cytosol] + H+ [cytosol] + Phosphate [cytosol]
   Genes: (k141_0_95 and k141_47_50 and k141_47_51) or (k141_47_50 and k141_47_51 and k141_47_53)

175. D-arabinose transport via ABC system (periplasm)
   D Arabinose [periplasm] + ATP [cytosol] + H2O [cytosol] => ADP [cytosol] + D Arabinose [cytosol] + H+ [cytosol] + Phosphate [cytosol]
   Genes: k141_33_31 or k141_33_34

176. D-arabinose transport via proton antiport (periplasm)
   D Arabinose [cytosol] + H+ [periplasm] => D Arabinose [periplasm] + H+ [cytosol]

177. D-arabinose transport via proton symport (periplasm)
   D Arabinose [periplasm] + H+ [periplasm] => D Arabinose [cytosol] + H+ [cytosol]
   Genes: k141_33_94

178. Glycine betaine transport via ABC system (periplasm)
   ATP [cytosol] + Glycine betaine [periplasm] + H2O [cytosol] => ADP [cytosol] + Glycine betaine [cytosol] + H+ [cytosol] + Phosphate [cytosol]
   Genes: k141_40_79

179. Glycine betaine transport via proton antiport (periplasm)
   Glycine betaine [cytosol] + H+ [periplasm] => Glycine betaine [periplasm] + H+ [cytosol]

180. Glycine betaine transport via proton symport (periplasm)
   Glycine betaine [periplasm] + H+ [periplasm] => Glycine betaine [cytosol] + H+ [cytosol]
   Genes: k141_19_61

181. Glycine transport in via proton symport (periplasm)
   Glycine [periplasm] + H+ [periplasm] => Glycine [cytosol] + H+ [cytosol]
   Genes: k141_42_6

182. Glycine transport via facillitated diffusion
   Glycine [cytosol] <=> Glycine [periplasm]
   Genes: k141_32_115

183. Glutathione export via ABC system (cytoplasm to periplasm)
   ATP [cytosol] + Reduced glutathione [cytosol] + H2O [cytosol] => ADP [cytosol] + Reduced glutathione [periplasm] + H+ [cytosol] + Phosphate [cytosol]
   Genes: k141_45_15 or (k141_19_11 and k141_22_16) or (k141_19_11 and k141_45_15) or (k141_22_16 and k141_27_210) or (k141_22_16 and k141_45_16)

184. Reduced glutathione via ABC system (periplasm)
   ATP [cytosol] + Reduced glutathione [periplasm] + H2O [cytosol] => ADP [cytosol] + Reduced glutathione [cytosol] + H+ [cytosol] + Phosphate [cytosol]
   Genes: (k141_15_14 and k141_15_15 and k141_15_53) or (k141_15_14 and k141_15_15 and k141_15_16 and k141_15_53)

185. L-homoserineserine efflux via proton symport
   H+ [periplasm] + L-Homoserine [cytosol] => H+ [cytosol] + L-Homoserine [periplasm]
   Genes: k141_33_162

186. L homoserine via proton symport
   H+ [periplasm] + L-Homoserine [periplasm] => H+ [cytosol] + L-Homoserine [cytosol]

187. L-isoleucine transport via ABC system (periplasm)
   ATP [cytosol] + H2O [cytosol] + L-Isoleucine [periplasm] => ADP [cytosol] + H+ [cytosol] + L-Isoleucine [cytosol] + Phosphate [cytosol]
   Genes: (k141_19_68 and k141_19_70 and k141_47_52) or (k141_33_10 and k141_33_11 and k141_33_8 and k141_33_9)

188. L-isoleucine transport out via proton antiport (periplasm)
   H+ [periplasm] + L-Isoleucine [cytosol] => H+ [cytosol] + L-Isoleucine [periplasm]
   Genes: k141_33_166

189. L-isoleucine reversible transport via proton symport (periplasm)
   H+ [periplasm] + L-Isoleucine [periplasm] => H+ [cytosol] + L-Isoleucine [cytosol]
   Genes: k141_40_104

190. Lactose transport via proton aniport (periplasm)
   H+ [periplasm] + Lactose [cytosol] => H+ [cytosol] + Lactose [periplasm]

191. Lactose transport via proton symport (periplasm)
   H+ [periplasm] + Lactose [periplasm] => H+ [cytosol] + Lactose [cytosol]
   Genes: k141_47_22

192. L-leucine transport via ABC system (periplasm)
   ATP [cytosol] + H2O [cytosol] + L-Leucine [periplasm] => ADP [cytosol] + H+ [cytosol] + L-Leucine [cytosol] + Phosphate [cytosol]
   Genes: (k141_19_68 and k141_19_70 and k141_47_52) or (k141_33_10 and k141_33_11 and k141_33_8 and k141_33_9)

193. L-leucine transport out via proton antiport (periplasm)
   H+ [periplasm] + L-Leucine [cytosol] => H+ [cytosol] + L-Leucine [periplasm]
   Genes: k141_33_166

194. L-leucine reversible transport via proton symport (periplasm)
   H+ [periplasm] + L-Leucine [periplasm] => H+ [cytosol] + L-Leucine [cytosol]
   Genes: k141_40_104

195. L-methionine transport via ABC system (periplasm)
   ATP [cytosol] + H2O [cytosol] + L-Methionine [periplasm] => ADP [cytosol] + H+ [cytosol] + L-Methionine [cytosol] + Phosphate [cytosol]
   Genes: (k141_27_130 and k141_27_131) or (k141_27_131 and k141_27_132) or (k141_19_68 and k141_19_70 and k141_47_52)

196. L-methionine tranport out via proton antiport (periplasm)
   H+ [periplasm] + L-Methionine [cytosol] => H+ [cytosol] + L-Methionine [periplasm]
   Genes: k141_33_166

197. Manganese transport in via permease (no H+)
   Manganese [cytosol] => Manganese [periplasm]
   Genes: k141_32_136

198. Manganese (Mn+2) transport in via proton symport (periplasm)
   H+ [periplasm] + Manganese [periplasm] => H+ [cytosol] + Manganese [cytosol]
   Genes: k141_22_4 or k141_27_44

199. Spermidine transport via ABC system (periplasm), EC 3.6.3.31
   ATP [cytosol] + H2O [cytosol] + Spermidine [periplasm] => ADP [cytosol] + H+ [cytosol] + Phosphate [cytosol] + Spermidine [cytosol]
   Genes: k141_25_57 or k141_35_1 or (k141_22_11 and k141_25_57) or (k141_25_57 and k141_44_5)

200. Spermidine transport out via proton antiport (periplasm)
   H+ [periplasm] + Spermidine [cytosol] => H+ [cytosol] + Spermidine [periplasm]

201. L-threonine transport via ABC system (periplasm)
   ATP [cytosol] + H2O [cytosol] + L-Threonine [periplasm] => ADP [cytosol] + H+ [cytosol] + Phosphate [cytosol] + L-Threonine [cytosol]
   Genes: k141_33_10 and k141_33_11 and k141_33_8 and k141_33_9

202. L-threonine efflux transport via proton antiport (periplasm)
   H+ [periplasm] + L-Threonine [cytosol] => H+ [cytosol] + L-Threonine [periplasm]
   Genes: k141_33_162

203. L-valine transport via ABC system (periplasm)
   ATP [cytosol] + H2O [cytosol] + L-Valine [periplasm] => ADP [cytosol] + H+ [cytosol] + Phosphate [cytosol] + L-Valine [cytosol]
   Genes: (k141_19_68 and k141_19_70 and k141_47_52) or (k141_33_10 and k141_33_11 and k141_33_8 and k141_33_9)

204. L-valine transport out via proton antiport (periplasm)
   H+ [periplasm] + L-Valine [cytosol] => H+ [cytosol] + L-Valine [periplasm]
   Genes: k141_33_166

205. L-valine reversible transport via proton symport (periplasm)
   H+ [periplasm] + L-Valine [periplasm] => H+ [cytosol] + L-Valine [cytosol]
   Genes: k141_40_104